AGORA2 Streptococcus intermedius BA1: Galactose metabolism
Organism: Streptococcus intermedius BA1
11 reactions and 14 genes.

- H2O + Lactose 6-phosphate ⇌ 6-Phospho-D-galactose + D-glucose in the cytosol. 6-phospho-beta-galactosidase (EC 3.2.1.85), no gene assigned.
- H2O + Lactose 6-phosphate ⇌ 6-Phospho-D-galactose + beta D-glucose in the cytosol. 6-phospho-beta-galactosidase (EC 3.2.1.85), encoded by lacG or D593_RS06305.
- 6-Phospho-D-galactose ⇌ D-Tagatose 6-phosphate in the cytosol. galactose-6-phosphate isomerase (EC 5.3.1.26), encoded by D593_RS06370 or D593_RS06375.
- 3-Ketolactose + H2O ⇌ 3-Keto-beta-D-galactose + beta D-glucose in the cytosol. 3-Ketolactose galactohydrolase, encoded by D593_RS00260.
- H2O + Lactose → D-Galactose + D-glucose in the cytosol. b-galactosidase (EC 3.2.1.23), encoded by D593_RS00260 or D593_RS00260.
- ATP + D-Galactose → ADP + D-galactopyranose 1-phosphate + H+ in the cytosol. Galactokinase (EC 2.7.1.6), encoded by WP_009568751.1 or D593_RS05120.
- D-galactopyranose 1-phosphate + H+ + UTP ⇌ Diphosphate + UDP-D-galactose(2-) in the cytosol. Galactose-1-Phosphate Uridylyltransferase (EC 2.7.7.10, 2.7.7.64), encoded by D593_RS05115 or WP_009568750.1.
- UDPglucose ⇌ UDP-D-galactose(2-) in the cytosol. UDPglucose 4-Epimerase (EC 5.1.3.2), encoded by D593_RS03745.
- D-galactopyranose 1-phosphate + UDPglucose ⇌ D-Glucose 1-phosphate + UDP-D-galactose(2-) in the cytosol. UDPglucose-Hexose-1-Phosphate Uridylyltransferase (EC 2.7.7.12), no gene assigned.
- D-Glucose 1-phosphate + H+ + UTP ⇌ Diphosphate + UDPglucose in the cytosol. UTP-Glucose-1-Phosphate Uridylyltransferase (EC 2.7.7.9), encoded by WP_009569540.1 or D593_RS08400.
- D-Tagatose 1,6-biphosphate ⇌ Dihydroxyacetone phosphate + Glyceraldehyde 3-phosphate in the cytosol. Tagatose-bisphosphate aldolase (EC 4.1.2.40), encoded by D593_RS06385 or D593_RS00290.

Genes: lacG, D593_RS06305, D593_RS06370, D593_RS06375, WP_009568751.1, D593_RS05120, D593_RS05115, WP_009568750.1, WP_009569540.1, D593_RS08400, D593_RS00260, D593_RS06385, D593_RS00290, D593_RS03745